Porphyrin and chlorophyll metabolism in Hydrobacter penzbergensis
Subsystem of 1235997.0 (lanl/friendlyNets), a genome-scale metabolic model of Hydrobacter penzbergensis. It holds 23 reactions and 19 genes.
The model file names no subsystems; reactions are grouped by the subsystem or pathway that their identifiers have in BiGG, VMH, KEGG or MetaCyc, so a group may be only a fragment of its pathway.

1. Uroporphyrinogen I carboxy-lyase (rxn03384_c0), EC 4.1.1.37
   UroporphyrinogenI + 4 H+ => CoproporphyrinogenI + 4 CO2  (cytosol)
   Genes: SDW37032.1

2. ATP:cob(I)yrinic acid-a,c-diamide Cobeta-adenosyltransferase (rxn03535_c0), EC 2.5.1.17
   Cob(I)yrinate diamide + ATP + H+ => Triphosphate + Adenosyl cobyrinate diamide  (cytosol)
   Genes: SDW82979.1

3. 5-aminolevulinate hydro-lyase (adding 5-aminolevulinate and cyclizing; porphobilinogen-forming) (rxn00029_c0), EC 4.2.1.24
   2 5-Aminolevulinate => 2 H2O + H+ + Porphobilinogen  (cytosol)
   Genes: SDW37100.1

4. porphobilinogen:(4-[2-carboxyethyl]-3-[carboxymethyl]pyrrol-2-yl)methyltransferase (hydrolysing) (rxn00060_c0), EC 2.5.1.61, 4.3.1.8
   4 Porphobilinogen + H2O => Hydroxymethylbilane + 4 NH3  (cytosol)
   Genes: SDW41682.1 or SDW36957.1

5. Hydroxymethylbilane hydro-lyase(cyclizing) (rxn02264_c0), EC 4.2.1.75
   Hydroxymethylbilane <=> UroporphyrinogenIII + H2O  (cytosol)
   Genes: SDW96066.1

6. Uroporphyrinogen-III carboxy-lyase (rxn02288_c0), EC 4.1.1.37
   4 H+ + UroporphyrinogenIII => 4 CO2 + CoproporphyrinogenIII  (cytosol)
   Genes: SDW37032.1

7. coproporphyrinogen-III:S-adenosyl-L-methionine oxidoreductase(decarboxylating) (rxn04704_c0), EC 1.3.98.3, 1.3.99.22
   CoproporphyrinogenIII + 2 S-Adenosyl-L-methionine => ProtoporphyrinogenIX + 2 5'-Deoxyadenosine + 2 CO2 + 2 L-Methionine  (cytosol)
   Genes: SDW73186.1

8. Coproporphyrinogen:oxygen oxidoreductase(decarboxylating) (rxn02303_c0), EC 1.3.3.3
   O2 + 2 H+ + CoproporphyrinogenIII => 2 H2O + 2 CO2 + ProtoporphyrinogenIX  (cytosol)
   Genes: SDW37068.1

9. S-Adenosyl-L-methionine:uroporphyrin-III C-methyltransferase (rxn02774_c0), EC 1.3.1.76
   Precorrin 2 + NAD <=> Sirohydrochlorin + NADH + 2 H+  (cytosol)
   Genes: SDX36120.1 or SDW04843.1

10. S-Adenosyl-L-methionine:uroporphyrin-III C-methyltransferase (rxn02056_c0), EC 4.99.1.4
   Siroheme + 2 H+ <=> Sirohydrochlorin + Fe2+  (cytosol)
   Genes: SDX36120.1 or SDW04843.1

11. protoheme ferro-lyase (protoporphyrin-forming) (rxn00224_c0), EC 4.99.1.1
   Protoporphyrin + Fe2+ <=> Heme + 2 H+  (cytosol)
   Genes: SDW36888.1

12. protoheme IX farnesyltransferase (rxn05120_c0), EC 2.5.1.-
   Heme + H2O + Farnesyldiphosphate => hemeO + PPi + H+  (cytosol)
   Genes: SDW76212.1

13. (S)-4-Amino-5-oxopentanoate 4,5-aminomutase (rxn01629_c0), EC 5.4.3.8
   5-Aminolevulinate <=> L-Glutamate1-semialdehyde  (cytosol)
   Genes: SDW37137.1

14. L-glutamate-semialdehyde: NADP+ oxidoreductase(L-glutamyl-tRNA(Glu)-forming) (rxn06591_c0), EC 1.2.1.70
   NADPH + H+ + L-Glutamyl-tRNA-Glu <=> NADP + L-Glutamate1-semialdehyde + tRNA-Glu  (cytosol)
   Genes: SDW36927.1

15. L-Glutamate:tRNA(Glu) ligase (AMP-forming) (rxn06937_c0), EC 6.1.1.17, 6.1.1.24
   tRNA-Glu + ATP + L-Glutamate => L-Glutamyl-tRNA-Glu + PPi + AMP + H+  (cytosol)
   Genes: SDX14132.1

16. ATP:cobinamide Cobeta-adenosyltransferase (rxn05029_c0), EC 2.5.1.17
   Cobinamide + ATP + H+ => Triphosphate + Adenosyl cobinamide  (cytosol)
   Genes: SDW82979.1

17. Adenosyl cobinamide kinase (rxn03536_c0), EC 2.7.1.156
   Adenosyl cobinamide + ATP => Adenosyl cobinamide phosphate + ADP + H+  (cytosol)
   Genes: SDW96570.1

18. Adenosyl cobinamide phosphate guanyltransferase (rxn03537_c0), EC 2.7.7.62
   GTP + Adenosyl cobinamide phosphate => Adenosylcobinamide-GDP + PPi + H+  (cytosol)
   Genes: SDW96570.1

19. Adenosylcobalamin 5'-phosphate synthase (rxn03538_c0), EC 2.7.8.26
   alpha-Ribazole + Adenosylcobinamide-GDP <=> Calomide + H+ + GMP  (cytosol)
   Genes: SDW96721.1

20. rxn04413 (rxn04413_c0), EC 2.7.1.156
   GTP + Adenosyl cobinamide => GDP + H+ + Adenosyl cobinamide phosphate  (cytosol)
   Genes: SDW96570.1

21. ATP:cob(I)alamin Co-beta-adenosyltransferase (rxn01084_c0), EC 2.5.1.17
   ATP + Cbl => Calomide + Triphosphate  (cytosol)
   Genes: SDW82979.1

22. Nicotinate-nucleotide:dimethylbenzimidazole phospho-D-ribosyltransferase (rxn02897_c0), EC 2.4.2.21
   Dimethylbenzimidazole + Nicotinate ribonucleotide <=> H+ + Niacin + alpha-Ribazole 5'-phosphate  (cytosol)
   Genes: SDW96681.1

23. alpha-ribazole 5-phosphate phosphatase (rxn03150_c0), EC 3.1.3.73
   alpha-Ribazole 5'-phosphate + H2O => alpha-Ribazole + Phosphate  (cytosol)
   Genes: SDW96759.1